One subsystem of C_ramosum (behzadk/ParaGEM), a genome-scale metabolic model of an organism or community that the file does not name: 10 reactions.
The model file names no subsystems; reactions are grouped by the subsystem or pathway that their identifiers have in BiGG, VMH, KEGG or MetaCyc, so a group may be only a fragment of its pathway.

1. Fatty acid  CoA ligase  Iso C140
   ATP + Coenzyme A + Fatty acid (Iso-C14:0) => AMP + Diphosphate + Iso C140 CoA  (cytosol)

2. 1 acylglycerol 3 phosphate O acyltransferase
   0.1 Palmitoyl-CoA (n-C16:0CoA) + 0.03 Tetradecanoyl-CoA (n-C14:0CoA) + 0.01 1 Acyl sn glycerol 3 phsophate + 0.07 Iso C170 CoA + 0.17 Anteiso C170 CoA + 0.01 Iso C140 CoA + 0.2 Iso C150 CoA + 0.34 Anteiso C150 CoA + 0.05 Iso C160 CoA + 0.03 Stearyl CoA n C180CoA <=> Coenzyme A + 0.01 1 2 diacyl sn glycerol 3 phosphate  (cytosol)

3. Phosphatidic acid phosphatase
   H2O + 0.01 1 2 diacyl sn glycerol 3 phosphate => Phosphate + 0.01 1 2 diacylglycerol  (cytosol)

4. UDP glucosyltransferase  diglucosyl
   2 UDPglucose + 0.01 1 2 diacylglycerol => 2 H+ + 2 UDP + 0.01 Diglucosyl 1 2 diacylglycerol  (cytosol)

5. Glycerol 3 phosphate O acyltransferase
   Glycerol 3-phosphate + 0.1 Palmitoyl-CoA (n-C16:0CoA) + 0.03 Tetradecanoyl-CoA (n-C14:0CoA) + 0.07 Iso C170 CoA + 0.17 Anteiso C170 CoA + 0.01 Iso C140 CoA + 0.2 Iso C150 CoA + 0.34 Anteiso C150 CoA + 0.05 Iso C160 CoA + 0.03 Stearyl CoA n C180CoA => Coenzyme A + 0.01 1 Acyl sn glycerol 3 phsophate  (cytosol)

6. Fatty acid  CoA ligase  anteiso C150
   ATP + Coenzyme A + Fatty acid (Anteiso-C15:0) => AMP + Diphosphate + Anteiso C150 CoA  (cytosol)

7. Fatty acid  CoA ligase  Iso C150
   ATP + Coenzyme A + Fatty acid (Iso-C15:0) => AMP + Diphosphate + Iso C150 CoA  (cytosol)

8. Fatty acid  CoA ligase  Iso C160
   ATP + Coenzyme A + Fatty acid (iso-C16:0) => AMP + Diphosphate + Iso C160 CoA  (cytosol)

9. Fatty acid  CoA ligase  anteiso C170
   ATP + Coenzyme A + Fatty acid (Anteiso-C17:0) => AMP + Diphosphate + Anteiso C170 CoA  (cytosol)

10. Fatty acid  CoA ligase  Iso C170
   ATP + Coenzyme A + Fatty acid (Iso-C17:0) => AMP + Diphosphate + Iso C170 CoA  (cytosol)

Subsystem: Lipids